SRR9206235.asm1 (Gibbons-Lab/2021_microbiome_course_data): genome-scale metabolic model of an organism or community that the file does not name
File SRR9206235.asm1.xml.gz in the GitHub repository Gibbons-Lab/2021_microbiome_course_data.
Description: This model was built with CarveMe version 1.5.1

The model has 2612 reactions, 1603 metabolites and 748 genes. Metabolites by compartment: cytosol 1041, periplasm 300, extracellular space 262.
The model file names no subsystems; reactions are grouped by the subsystem or pathway that their identifiers have in BiGG, VMH, KEGG or MetaCyc, so a group may be only a fragment of its pathway.

Subsystems (reactions, genes):
- Exchange and demand reactions: 257, 0
- Transport, Inner Membrane: 229, 81
- Transport: 147, 91
- Cofactor and Prosthetic Group Biosynthesis: 130, 111
- Nucleotide Salvage Pathway: 128, 64
- Alternate Carbon Metabolism: 126, 103
- Transport, Outer Membrane Porin: 114, 5
- Glycerophospholipid metabolism: 105, 13
- PHAs Metabolism: 95, 4
- Inorganic Ion Transport and Metabolism: 60, 55
- Transport, Outer Membrane: 48, 11
- Reactions with no subsystem: 47, 33
- Cell Envelope Biosynthesis: 44, 33
- Transport, extracellular: 42, 30
- Nucleotide Metabolism: 39, 16
- Murein Recycling: 34, 18
- Amino Acid Metabolism: 31, 23
- Arginine and proline metabolism: 28, 19
- Purine and Pyrimidine Biosynthesis: 28, 32
- Membrane Lipid Metabolism: 27, 14
- Fatty Acid Metabolism: 27, 11
- Methionine Metabolism: 27, 21
- Glycolysis / Gluconeogenesis: 27, 43
- Oxidative Phosphorylation: 27, 39
- Cofactor and Prosthetic Group Metabolism: 23, 27
- Valine, leucine, and isoleucine metabolism: 21, 19
- Tyrosine, Tryptophan, and Phenylalanine Metabolism: 20, 25
- Pyrimidine metabolism: 20, 8
- Pyruvate metabolism: 19, 24
- Amino acids and related molecules: 18, 13
- Histidine metabolism: 18, 16
- Butanoate metabolism: 17, 17
- Citric Acid Cycle: 17, 23
- Folate Metabolism: 17, 18
- Cysteine Metabolism: 16, 24
- Threonine and Lysine Metabolism: 16, 21
- Transport, solvent extrusion: 15, 7
- Pentose phosphate pathway: 15, 18
- Nitrogen metabolism: 14, 10
- Murein Biosynthesis: 13, 9
- Glycine and Serine Metabolism: 13, 18
- Purine metabolism: 11, 7
- Xenobiotic tolerance: 11, 3
- Lipid Metabolism: 10, 5
- ATP-driven transport: 10, 6
- Alanine and Aspartate Metabolism: 9, 13
- Valine, leucine and isoleucine degradation: 9, 10
- Lipids: 8, 7
- Iron uptake and metabolism: 8, 2
- Polyprenyl Metabolism: 8, 4
- Glutamate metabolism: 8, 15
- Metabolite Repair: 8, 2
- Central Metabolism: 7, 7
- Nucleotides and nucleic acids: 7, 4
- Transport, ABC system: 7, 6
- Alternate Carbon, Levulinate Metabolism: 7, 2
- Methylglyoxal Metabolism: 7, 11
- Energy Production and Conversion: 7, 6
- Vitamins and Cofactor Biosynthesis: 7, 6
- Glycine, serine and threonine metabolism: 7, 10
- Lysine metabolism: 7, 3
- Fatty acid activation: 7, 6
- Mannan Metabolism: 7, 1
- Carbohydrate Metabolism: 6, 3
- Lysine biosynthesis: 6, 5
- Secondary transporters: 6, 7
- Fatty Acid Degradation: 6, 8
- Selenoamino acid metabolism: 6, 6
- Nucleotides: 6, 6
- Carbohydrates and related molecules: 6, 5
- Aromatic Compound degradation: 6, 5
- Fructose and mannose metabolism: 6, 8
- Folate biosynthesis: 6, 4
- NAD Metabolism: 6, 7
- Aromatic Compounds Degradation, B Ketoadipate pathway: 5, 0
- 4 hydroxyphenylacetate catabolism: 5, 1
- Propanoate metabolism: 5, 5
- Transport of unknown mechanism: 5, 0
- TCA cycle: 5, 10
- Redox Metabolism: 5, 5
- Sulfur metabolism: 5, 3
- Starch and sucrose metabolism: 5, 6
- Alternate Carbon and Nitrogen source, Amines and Polyamines Metabolism: 5, 1
- Galactose metabolism: 5, 4
- Alginate biosynthesis: 4, 2
- Heavy Metal Tolerance: 4, 2
- Glyoxylate Metabolism: 4, 3
- Sterol Biosynthesis: 4, 1
- Fatty acid synthesis: 4, 7
- Xylan Metabolism: 4, 2
- Anaplerotic Reactions: 4, 4
- Riboflavin metabolism: 3, 4
- Other Amino Acid Metabolism: 3, 2
- Phenylalanine, tyrosine and tryptophan biosynthesis: 3, 4
- Nicotinate and nicotinamide metabolism: 3, 2
- Membrane bioenergetics: 3, 4
- Glyoxylate and dicarboxylate metabolism: 3, 5
- One carbon pool by folate: 3, 4
- Pyrimidine catabolism: 3, 3
- Terpenoid backbone biosynthesis: 3, 3
- Stickland Reaction: 3, 2
- Inositol phosphate metabolism: 3, 3
- Pantothenate and CoA biosynthesis: 2, 2
- Ubiquinone and other terpenoid-quinone biosynthesis: 2, 2
- Benzoate degradation: 2, 1
- Pentose and glucuronate interconversions: 2, 3
- aminophosphonate metabolism: 2, 3
- Phosphonate and phosphinate metabolism: 2, 2
- Thiamine metabolism: 2, 2
- Coenzymes and prosthetic groups: 2, 2
- Purine metabolism (De novo): 2, 2
- beta-Alanine metabolism: 2, 2
- ROS Detoxification: 2, 2
- Oxidoreduction of electron transfer metabolites: 2, 1
- Glucan Metabolism: 2, 2
- Glutathione metabolism: 2, 3
- Nitrite metabolism: 2, 2
- Tyrosine metabolism: 2, 1
- Channel-type facilitator: 2, 5
- Respiratory chain: 2, 7
- Cell Wall/Membrane/Envelope Metabolism: 2, 2
- Biomass and maintenance functions: 2, 2
- Gluconeogenesis: 2, 1
- Inorganic polyphosphates metabolism: 2, 1
- Vitamin B6 metabolism: 2, 2
- Aminosugar metabolism: 2, 7
- Alternate Carbon: 1, 1
- Urea cycle and metabolism of amino groups: 1, 0
- PHB byosynthesis: 1, 1
- Amino acid metabolism: Valine, Leucine and Isoleucine biosynthesis: 1, 2
- Alternate Carbon, Butanediol Metabolism: 1, 2
- Vitamins & Cofactor Biosynthesis: 1, 0
- Amino acid metabolism: Cysteine and Methionine metabolism: 1, 1
- IMP Biosynthesis: 1, 2
- Glycerolipid metabolism: 1, 4
- 1 2 Propanediol Catabolism: 1, 1
- Ubiquinone Biosynthesis: 1, 1
- ARG transport: 1, 1
- Alanine, aspartate and glutamate metabolism: 1, 1
- Cell Envelope Biosynthesis, Cellulose Metabolism: 1, 1
- Alternate Carbon and Nitrogen source, Nucleotide Metabolism: 1, 0
- Other function: 1, 1
- Alternate Carbon and Nitrogen source, D Amino acids Metabolism: 1, 0
- Pyrimidine Biosynthesis: 1, 1
- Alternate Carbon, Ascorbate and Aldarate Metabolism: 1, 1
- Methionine Salvage: 1, 0
- Energy Metabolism: 1, 2
- Cholesterol metabolism: 1, 3
- Lysine degradation: 1, 0
- Vitamin B12 and protoheme metabolism: 1, 1
- Putative Transporters: 1, 1
- Photorespiration/Glyoxylate Degredation: 1, 1
- Alternate Carbon and Nitrogen source, Dipeptide Metabolism: 1, 0
- Calvin cycle/Pentose phosphate pathway: 1, 1
- Teichoic acid biosynthesis: 1, 1
- Sulfite metabolism: 1, 0
- Citrate cycle (TCA cycle): 1, 1
- Fatty acid elongation: 1, 5
- Laminarine Metabolism: 1, 2
- Membrane Metabolism: 1, 3
- Photosynthesis: 1, 1
- Cofactor and Prosthetic Group Biosynthesis, Terpenoid backbone biosynthesis: 1, 2
- Cofactor biosynthesis: Folate biosynthesis: 1, 2
- Other: 1, 0
- Aromatic Acid Breakdown: 1, 1
- Porphyrin and chlorophyll metabolism: 1, 1
- Phenylalanine metabolism: 1, 0
- CoA Biosynthesis: 1, 1
- Translation: 1, 2
- Pyridoxine Metabolism: 1, 1
- Raffinose Metabolism: 1, 1
- Alternate Carbon source: 1, 1
- Glycogen and sucrose metabolism: 1, 1
- FUM transport: 1, 1
- PEP-dependent transporter: 1, 0
- Thiamin Biosynthesis: 1, 1
- Tryptophan metabolism: 1, 2

Biomass reaction Biomass reaction: 0.000223 10-Formyltetrahydrofolate + 0.513689 L-Alanine + 0.000223 S-Adenosyl-L-methionine + 0.295792 L-Arginine + 0.241055 L-Asparagine + 0.241055 L-Aspartate + 54.1248 ATP + 0.005205 Calcium + 0.005205 Chloride + 0.000576 Coenzyme A + 0.0001 Co2+ + 0.133508 CTP + 0.000709 Copper + 0.09158 L-Cysteine + 0.026166 DATP + 0.027017 DCTP + 0.027017 DGTP + 0.026166 DTTP + 0.000223 Flavin adenine dinucleotide oxidized + 0.006715 Fe2+ + 0.007808 Iron (Fe3+) + 0.26316 L-Glutamine + 0.26316 L-Glutamate + 0.612638 Glycine + 0.215096 GTP + 48.6015 H2O + 0.094738 L-Histidine + 0.290529 L-Isoleucine + 0.195193 Potassium + 0.450531 L-Leucine + 0.343161 L-Lysine + 0.153686 L-Methionine + 0.008675 Magnesium + 0.000223 5,10-Methylenetetrahydrofolate + 0.000691 Manganese + 0.0001 Menaquinol 8 + 0.001831 Nicotinamide adenine dinucleotide + 0.000447 Nicotinamide adenine dinucleotide phosphate + 0.185265 L-Phenylalanine + 0.221055 L-Proline + 0.000223 Pyridoxal 5'-phosphate + 0.000223 Riboflavin C17H20N4O6 + 0.215792 L-Serine + 0.004338 Sulfate + 0.000223 5,6,7,8-Tetrahydrofolate + 0.000223 Thiamine diphosphate + 0.253687 L-Threonine + 0.056843 L-Tryptophan + 0.137896 L-Tyrosine + 0.1 Undecaprenyl-diphospho-N-acetylmuramoyl-(N-acetylglucosamine)-L-ala-D-glu-meso-2,6-diaminopimeloyl-D-ala-D-ala + 0.144104 UTP + 0.423162 L-Valine + 0.000341 Zinc => 53.95 ADP + 53.95 H+ + 53.9457 Phosphate + 0.773903 Diphosphate